# Cardiolipin Biosynthesis CL(16:1(9Z)/20:4(5Z,8Z,11Z,14Z)/20:4(5Z,8Z,11Z,14Z)/22:5(4Z,7Z,10Z,13Z,16Z)) (SMP0027793, PW028670)

Organism: Homo sapiens
Category: Metabolic

## Reactions and transport
1. NADH + Dihydroxyacetone phosphate + Hydrogen Ion => NAD + Glycerol 3-phosphate; enzyme: Glycerol-3-phosphate dehydrogenase [NAD(+)], cytoplasmic (GPD1)
2. Palmitoleyl-CoA + Glycerol 3-phosphate => Coenzyme A + LPA(16:1(9Z)/0:0); enzyme: Glycerol-3-phosphate acyltransferase 1, mitochondrial (GPAM)
3. LPA(16:1(9Z)/0:0) + Arachidonyl-CoA => Coenzyme A + PA(16:1(9Z)/20:4(5Z,8Z,11Z,14Z)); enzyme: 1-acyl-sn-glycerol-3-phosphate acyltransferase epsilon (AGPAT5)
4. Cytidine triphosphate + PA(16:1(9Z)/20:4(5Z,8Z,11Z,14Z)) => Pyrophosphate + CDP-DG(16:1(9Z)/20:4(5Z,8Z,11Z,14Z)); enzyme: Phosphatidate cytidylyltransferase 2 (CDS2); EC 2.7.7.41
5. CDP-DG(16:1(9Z)/20:4(5Z,8Z,11Z,14Z)) + Glycerol 3-phosphate => Cytidine monophosphate + PGP(16:1(9Z)/20:4(5Z,8Z,11Z,14Z)); enzyme: CDP-diacylglycerol--glycerol-3-phosphate 3-phosphatidyltransferase, mitochondrial (PGS1); EC 2.7.8.5
6. Water + PGP(16:1(9Z)/20:4(5Z,8Z,11Z,14Z)) => Phosphate + PG(16:1(9Z)/20:4(5Z,8Z,11Z,14Z)); enzyme: Phosphatidylglycerophosphatase and protein-tyrosine phosphatase 1 (PTPMT1)
7. PG(16:1(9Z)/20:4(5Z,8Z,11Z,14Z)) + CDP-DG(20:4(5Z,8Z,11Z,14Z)/22:5(4Z,7Z,10Z,13Z,16Z)) => CL(16:1(9Z)/20:4(5Z,8Z,11Z,14Z)/20:4(5Z,8Z,11Z,14Z)/22:5(4Z,7Z,10Z,13Z,16Z)) + Cytidine monophosphate; enzyme: Cardiolipin synthase (CRLS1)

## Linked pathways
Glycolysis via Dihydroxyacetone phosphate

## Proteins
Phosphatidate cytidylyltransferase 2 (CDS2, O95674); Cardiolipin synthase (CRLS1, Q9UJA2); CDP-diacylglycerol--glycerol-3-phosphate 3-phosphatidyltransferase, mitochondrial (PGS1, Q32NB8); Glycerol-3-phosphate acyltransferase 1, mitochondrial (GPAM, Q9HCL2); Glycerol-3-phosphate dehydrogenase [NAD(+)], cytoplasmic (GPD1, P21695); Phosphatidylglycerophosphatase and protein-tyrosine phosphatase 1 (PTPMT1, Q8WUK0); 1-acyl-sn-glycerol-3-phosphate acyltransferase epsilon (AGPAT5, Q9NUQ2)

## Metabolites
Arachidonyl-CoA; CDP-DG(16:1(9Z)/20:4(5Z,8Z,11Z,14Z)); CDP-DG(20:4(5Z,8Z,11Z,14Z)/22:5(4Z,7Z,10Z,13Z,16Z)); CL(16:1(9Z)/20:4(5Z,8Z,11Z,14Z)/20:4(5Z,8Z,11Z,14Z)/22:5(4Z,7Z,10Z,13Z,16Z)); Coenzyme A; Cytidine monophosphate; Cytidine triphosphate; Dihydroxyacetone phosphate; Glycerol 3-phosphate; Hydrogen Ion; LPA(16:1(9Z)/0:0); NAD; NADH; PA(16:1(9Z)/20:4(5Z,8Z,11Z,14Z)); PG(16:1(9Z)/20:4(5Z,8Z,11Z,14Z)); PGP(16:1(9Z)/20:4(5Z,8Z,11Z,14Z)); Palmitoleyl-CoA; Phosphate; Pyrophosphate; Water

## Summary
Cardiolipin (CL) is an important component of the inner mitochondrial membrane where it constitutes about 20% of the total lipid composition. It is essential for the optimal function of numerous enzymes that are involved in mitochondrial energy metabolism. (Wikipedia) Cardiolipin biosynthesis occurs mainly in the mitochondria, but there also exists an alternative synthesis route for CDP-diacylglycerol that takes place in the endoplasmic reticulum. This second route may supplement this pathway. All membrane-localized enzymes are coloured dark green in the image. First, dihydroxyacetone phosphate (or glycerone phosphate) from glycolysis is used by the cytosolic enzyme glycerol-3-phosphate dehydrogenase [NAD(+)] to synthesize sn-glycerol 3-phosphate. Second, the mitochondrial outer membrane enzyme glycerol-3-phosphate acyltransferase esterifies an acyl-group to the sn-1 position of sn-glycerol 3-phosphate to form 1-acyl-sn-glycerol 3-phosphate (lysophosphatidic acid or LPA). Third, the enzyme 1-acyl-sn-glycerol-3-phosphate acyltransferase converts LPA into phosphatidic acid (PA or 1,2-diacyl-sn-glycerol 3-phosphate) by esterifying an acyl-group to the sn-2 position of the glycerol backbone. PA is then transferred to the inner mitochondrial membrane to continue cardiolipin synthesis. Fourth, magnesium-dependent phosphatidate cytidylyltransferase catalyzes the conversion of PA into CDP-diacylglycerol. Fifth, CDP-diacylglycerol--glycerol-3-phosphate 3-phosphatidyltransferase synthesizes phosphatidylglycerophosphate (PGP). Sixth, phosphatidylglycerophosphatase and protein-tyrosine phosphatase dephosphorylates PGP to form phosphatidylglycerol (PG). Last, cardiolipin synthase catalyzes the synthesis of cardiolipin by transferring a phosphatidyl group from a second CDP-diacylglycerol to PG. It requires a divalent metal cation cofactor.

## References
PMID 16678169, PMID 21173190, PMID 22409430, PMID 18238778, PMID 16460752, PMID 24549054, PMID 7772607, PMID 14702039, PMID 17974005